Urea cycle in Staphylococcus epidermidis FRI909
Subsystem of AGORA2 Staphylococcus epidermidis FRI909, a genome-scale metabolic model of Staphylococcus epidermidis FRI909, version 2.01. It holds 9 reactions and 13 genes.

- Acetyl-CoA + L-glutamate => N-acetyl-L-glutamate(2-) + Coenzyme A + proton in the cytosol. N-acetylglutamate synthase (EC 2.3.1.1), encoded by 764544.3.881_19_1.peg or 764544.3.881_19_1.peg.
- N(2)-acetyl-L-ornithine + Water <=> Acetate + Ornithine in the cytosol. Acetylornithine deacetylase, reversible (EC 3.5.1.14, 3.5.1.16), encoded by 764544.3.73_16.peg or 764544.3.879_8.peg.
- L-arginine + Glycine <=> guanidinoacetic acid + Ornithine in the cytosol. Glycine Amidinotransferase, Cytosolic (EC 2.1.4.1), encoded by GSEF_RS05970 or WP_002446727.1.
- Carbamoyl phosphate + Ornithine <=> L-citrulline + proton + hydrogenphosphate in the cytosol. ornithine carbamoyltransferase (EC 2.1.3.3), encoded by 764544.3.1485_21.peg or 764544.3.1777_21.peg.
- L-citrulline + Water + 2 proton => Carbon dioxide + Ammonium + Ornithine in the cytosol. L Citrulline N5 carbamoyldihydrolase, encoded by GSEF_RS05370 or WP_002447478.1 or GSEF_RS02615.
- proton + Ornithine => Carbon dioxide + Putrescine in the cytosol. Ornithine Decarboxylase (EC 4.1.1.17), encoded by WP_002457468.1 or GSEF_RS08740.
- S-Adenosylmethioninamine + Putrescine => 5-Methylthioadenosine + proton + Spermidine in the cytosol. Spermidine Synthase (EC 2.5.1.16), no gene assigned.
- 2-acetamido-5-oxopentanoate + Nicotinamide adenine dinucleotide phosphate + hydrogenphosphate <=> N-acetyl-L-gamma-glutamyl phosphate(3-) + proton + Nicotinamide adenine dinucleotide phosphate - reduced in the cytosol. N-acetyl-g-glutamyl-phosphate reductase (EC 1.2.1.38), encoded by 764544.3.880_5.peg.
- L-Glutamate 5-semialdehyde => 1-Pyrroline-5-carboxylate + Water + proton in the cytosol. L-Glutamate 5-Semialdehyde Dehydratase (Spontaneous), no gene assigned.

Genes: 764544.3.881_19_1.peg, 764544.3.73_16.peg, 764544.3.879_8.peg, 764544.3.880_5.peg, GSEF_RS05370, WP_002447478.1, GSEF_RS02615, GSEF_RS05970, WP_002446727.1, 764544.3.1485_21.peg, 764544.3.1777_21.peg, WP_002457468.1, GSEF_RS08740